Alternate Carbon and Nitrogen source, Amines and Polyamines Metabolism in an organism or community that the file does not name
Subsystem of SRR9222132.asm1 (Gibbons-Lab/2021_microbiome_course_data), a genome-scale metabolic model of an organism or community that the file does not name. It holds 9 reactions and 1 gene.
The model file names no subsystems; reactions are grouped by the subsystem or pathway that their identifiers have in BiGG, VMH, KEGG or MetaCyc, so a group may be only a fragment of its pathway.

reaction | equation | compartment | EC | gene rule | PMID
Betaine-aldehyde dehydrogenase | Betaine aldehyde + H2O + NADP+ → Glycine betaine + 2 H+ + NADPH | cytosol | 1.2.1.8 | k141_74_86 | -
Glycine betaine demethylase | Glycine betaine + H2O + O2 → N,N-Dimethylglycine + Formaldehyde + Hydrogen peroxide | cytosol | - | - | -
Dimethylglycine dehydrogenase | N,N-Dimethylglycine + H2O + NAD+ ⇌ Formaldehyde + H+ + NADH + Sarcosine | cytosol | - | - | -
Sarcosine oxidase  tetrahydrofolate dependent | O2 + Sarcosine + 5,6,7,8-Tetrahydrofolate → Glycine + Hydrogen peroxide + 5,10-Methylenetetrahydrofolate | cytosol | - | - | -
CHOLINE-SULFATASE-RXN | Choline sulfate + H2O → Choline + H+ + Sulfate | cytosol | 3.1.6.6 | - | -
Carnitine 3 dehydrogenase | L-Carnitine + NAD+ → 3 dehydrocarnitine + H+ + NADH | cytosol | - | - | -
3 oxoacid CoA transferase  Succinyl CoA dehydrocarnitine | 3 dehydrocarnitine + Succinyl-CoA → 3 dehydrocarnitine coenzyme A + Succinate | cytosol | - | - | -
Glycine betaine CoA C acetyltransferase | CoA + 3 dehydrocarnitine coenzyme A ⇌ Acetyl-CoA + Glycine betaine coenzyme A | cytosol | - | - | -
Glycine betaine CoA thioesterase | Glycine betaine coenzyme A + H2O → CoA + Glycine betaine + H+ | cytosol | - | - | -